Lactobacillus plantarum strain 1 (Tjmoutinho/Lactobacillus): Carbon fixation in photosynthetic organisms
Organism: Lactiplantibacillus plantarum
4 reactions and 6 genes.
The model file names no subsystems; reactions are grouped by the subsystem or pathway that their identifiers have in BiGG, VMH, KEGG or MetaCyc, so a group may be only a fragment of its pathway.

reaction | equation | compartment | EC | gene rule | PMID
rxn01334_c: Sedoheptulose 1,7-bisphosphate D-glyceraldehyde-3-phosphate-lyase | Sedoheptulose 1,7-bisphosphate <=> Glycerone-phosphate + D-Erythrose4-phosphate | cytosol | 4.1.2.-, 4.1.2.13 | 1590_._271_._peg_._376 | -
rxn00785_c: D-Fructose 6-phosphate:D-glyceraldehyde-3-phosphate glycolaldehyde transferase | D-fructose-6-phosphate + Glyceraldehyde3-phosphate <=> D-Xylulose5-phosphate + D-Erythrose4-phosphate | cytosol | 2.2.1.1 | 1590_._271_._peg_._1075 or 1590_._271_._peg_._3153 | -
rxn01345_c: Sedoheptulose 1,7-bisphosphate 1-phosphohydrolase | H2O + Sedoheptulose 1,7-bisphosphate => Phosphate + Sedoheptulose7-phosphate | cytosol | 3.1.3.11, 3.1.3.37 | 1590_._271_._peg_._2362 | -
rxn00548_c: D-fructose-6-phosphate D-erythrose-4-phosphate-lyase (adding phosphate; acetyl-phosphate-forming) | Phosphate + D-fructose-6-phosphate => H2O + Acetylphosphate + D-Erythrose4-phosphate | cytosol | 4.1.2.22 | 1590_._271_._peg_._2424 or 1590_._271_._peg_._3165 | -